One subsystem of KBase model GCF_000217815.1, a genome-scale metabolic model of Pseudothermotoga thermarum DSM 5069: 6 reactions and 3 genes.
The model file names no subsystems; reactions are grouped by the subsystem or pathway that their identifiers have in BiGG, VMH, KEGG or MetaCyc, so a group may be only a fragment of its pathway.

reaction | equation | compartment | EC | gene rule | PMID
Methylmalonyl-CoA epimerase | L-methylmalonyl-CoA <=> D-methylmalonyl-CoA | cytosol | 5.1.99.1 | THETH_RS01475 | -
(R)-Methylmalonyl-CoA CoA-carbonylmutase | L-methylmalonyl-CoA <=> Succinyl-CoA | cytosol | 5.4.99.2 | THETH_RS04625 | -
acetyl-CoA:propanoyl-CoA 2-C-acetyltransferase | Acetyl-CoA + Propionyl-CoA <=> CoA + 2-Methylacetoacetyl-CoA | cytosol | 2.3.1.16, 2.3.1.9 | THETH_RS06315 | -
L-Valine:NAD+ oxidoreductase(deaminating) | NADH + NH3 + H+ + 3-Methyl-2-oxobutanoate => H2O + NAD + L-Valine | cytosol | 1.4.1.-, 1.4.1.23, 1.4.1.9 | - | -
L-leucine:NAD+ oxidoreductase(deaminating) | NADH + NH3 + H+ + 4MOP => H2O + NAD + L-Leucine | cytosol | 1.4.1.9 | - | -
L-Isoleucine:2-oxoglutarate aminotransferase | L-Glutamate + 3MOP => 2-Oxoglutarate + L-Isoleucine | cytosol | 2.6.1.42 | - | -

Genes: THETH_RS01475, THETH_RS04625, THETH_RS06315

Subsystem: Valine, leucine and isoleucine degradation